TCA cycle VIII (helicobacter) in an organism or community that the file does not name
Subsystem of Generated by homology with MetaCyc database (JunGeng/Microbiota-D3), a genome-scale metabolic model of an organism or community that the file does not name. It holds 5 reactions and 5 genes.

- (S)-malate <-> fumarate + H2O in the system. fumarase;fumarate hydratase;fumarase C;fumarase A;fumarase B (EC 4.2.1.2), encoded by WP_005354579.1. Rhea 12463; KEGG R01082.
- citrate <-> cis-aconitate + H2O in the system. citrate hydro-lyase;citrate dehydratase;citrate hydro-lyase (cis-aconitate-forming);aconitase;aconitate hydratase;Cytoplasmic aconitate hydratase, encoded by WP_005353125.1. Rhea 10231; KEGG R01325.
- cis-aconitate + H2O <-> D-threo-isocitrate in the system. D-threo-isocitrate hydro-lyase (cis-aconitate-forming);aconitate hydratase;aconitase, encoded by WP_005353125.1. Rhea 22147; KEGG R01900.
- NADP+ + D-threo-isocitrate <-> 2-oxoglutarate + CO2 + NADPH in the system. isocitrate dehydrogenase;NADP-dependent isocitrate dehydrogenase;NADP+-dependent isocitrate dehydrogenase (EC 1.1.1.42), encoded by WP_005353122.1. Rhea 19632; KEGG R00267.
- 2-oxoglutarate + CoA + 2 Oxidized-ferredoxins <-> CO2 + H+ + 2 Reduced-ferredoxins + succinyl-CoA in the system. 2-oxoglutarate synthase;2-oxoglutarate:acceptor oxidoreductase;2-oxoglutarate:ferredoxin oxidoreductase (EC 1.2.7.3), encoded by WP_005352138.1 or WP_005352140.1. Rhea 17300; KEGG R01197.

Genes: WP_005354579.1, WP_005353125.1, WP_005352138.1, WP_005352140.1, WP_005353122.1